One subsystem of AGORA2 Escherichia coli KTE126, a genome-scale metabolic model of Escherichia coli KTE126, version 2.01: 3 reactions and 6 genes.

1. Se-Adenosylselenohomocysteine Hydrolase, EC 3.3.1.1
   H2O + Se-Adenosylselenohomocysteine => Adenosine + Selenohomocysteine  (cytosol)
   Genes: WP_001552556.1 or A1YC_RS01440

2. Selenate Adenylyltransferase, EC 2.7.7.4
   ATP + H+ + selenate => Adenylylselenate + Diphosphate  (cytosol)
   Genes: WP_001553410.1

3. Selenophosphate Synthase, EC 2.7.9.3
   ATP + H2O + Selenide => AMP + phosphate + Selenophosphate  (cytosol)
   Genes: A1YC_RS09280 or (WP_001296117.1 or WP_000371935.1)

Genes: WP_001552556.1, A1YC_RS01440, WP_001553410.1, A1YC_RS09280, WP_001296117.1, WP_000371935.1

Subsystem: Selenoamino acid metabolism